SRR9205563.asm1 (Gibbons-Lab/2021_microbiome_course_data): 4 hydroxyphenylacetate catabolism
Organism: an organism or community that the file does not name
5 reactions and 1 gene.
The model file names no subsystems; reactions are grouped by the subsystem or pathway that their identifiers have in BiGG, VMH, KEGG or MetaCyc, so a group may be only a fragment of its pathway.

1. 4 hydroxyphenylacetate 3 monooxygenase FADH2 (4HOXPACMOF), EC 1.14.14.9
   4-Hydroxyphenylacetate + FADH2 + O2 -> 3-4-Dihydroxyphenylacetate + FAD + H2O  (cytosol)

2. 3 4 dihydroxyphenylacetate 2 3 dioxygenase (DHPDO), EC 1.13.11.15
   3-4-Dihydroxyphenylacetate + O2 -> 2-Hydroxy-5-carboxymethylmuconate-Semialdehyde + H+  (cytosol)

3. 4 carboxy 2 hydroxymuconate 6 semialdehyde dehydrogenase (CMCMSAD), EC 1.1.1.312, 1.2.1.60
   2-Hydroxy-5-carboxymethylmuconate-Semialdehyde + H2O + NAD+ -> 5-Carboxymethyl-2-hydroxymuconate + 2 H+ + NADH  (cytosol)

4. 5 carboxymethyl 2 hydroxymuconate delta isomerase (CMHMI), EC 5.3.3.10
   5-Carboxymethyl-2-hydroxymuconate -> 5-Carboxy-2-oxohept-3-enedioate  (cytosol)

5. 5 carboxy 2 oxohept 3 enedioate decarboxylation (OPTCCL)
   5-Carboxy-2-oxohept-3-enedioate + H+ -> 2-Hydroxyhepta-2-4-dienedioate + CO2  (cytosol)
   Genes: k141_71_71